Pyruvate metabolism in Escherichia coli str. K-12 substr. MG1655
Subsystem of eciML1515-isozyme (HanhanXioyoge/ECOMAP), a genome-scale metabolic model of Escherichia coli str. K-12 substr. MG1655. It holds 4 reactions and 3 genes.
The model file names no subsystems; reactions are grouped by the subsystem or pathway that their identifiers have in BiGG, VMH, KEGG or MetaCyc, so a group may be only a fragment of its pathway.

1. Acetyl-CoA synthetase (ACS), EC 6.2.1.1
   Acetate + ATP + CoA + 0.00213044 prot_pool => Acetyl-CoA + AMP + Diphosphate  (cytosol)
   Genes: acs

2. Oxaloacetate decarboxylase (OAADC), EC 4.1.1.3, 1.1.1.38, 1.1.1.40
   H+ + Oxaloacetate + 0.0217958 prot_pool => CO2 + Pyruvate  (cytosol)
   Genes: eda

3. D-lactate dehydrogenase (reversible) (LDH_D_REV), EC 1.1.1.28
   H+ + NADH + Pyruvate + 0.00922601 prot_pool => D-Lactate + NAD+  (cytosol)
   Genes: ldhA

4. D-lactate dehydrogenase (LDH_D), EC 1.1.1.28
   D-Lactate + NAD+ + 0.00922601 prot_pool => H+ + NADH + Pyruvate  (cytosol)
   Genes: ldhA

Genes: acs, ldhA, eda